One subsystem of AAA028E20Balanced (celawson87/reverseEcology), a genome-scale metabolic model of an organism or community that the file does not name: 4 reactions and 4 genes.

1. cytochrome oxidase bd (menaquinol-8: 2 protons)
   2 H+ [cytoplasm] + Menaquinol 8 [cytoplasm] + 0.5 O2 [cytoplasm] -> H2O [cytoplasm] + Menaquinone 8 [cytoplasm] + 2 H+ [extracellular]
   Genes: AAA028E20_AnnotatedGenome.CDS.1175 or AAA028E20_AnnotatedGenome.CDS.1174

2. succinate dehyrdogenase
   Ubiquinone-8 + FADH2 -> Ubiquinol-8 + FAD  (cytoplasm)
   Genes: AAA028E20_AnnotatedGenome.CDS.1592 and AAA028E20_AnnotatedGenome.CDS.1591

3. cytochrome oxidase bo3 (ubiquinol-8: 2.5 protons)
   2.5 H+ [cytoplasm] + 0.5 O2 [cytoplasm] + Ubiquinol-8 [cytoplasm] -> H2O [cytoplasm] + 2.5 H+ [extracellular] + Ubiquinone-8 [cytoplasm]
   Genes: unknown genes and AAA028E20_AnnotatedGenome.CDS.1174 and AAA028E20_AnnotatedGenome.CDS.1175 and unknown gene

4. Succinate:(acceptor) oxidoreductase, EC 1.3.99.1
   Succinate + FAD -> Fumarate + FADH2  (cytoplasm)
   Genes: AAA028E20_AnnotatedGenome.CDS.1592 and unknown gene and AAA028E20_AnnotatedGenome.CDS.1591

Genes: AAA028E20_AnnotatedGenome.CDS.1175, AAA028E20_AnnotatedGenome.CDS.1174, AAA028E20_AnnotatedGenome.CDS.1592, AAA028E20_AnnotatedGenome.CDS.1591

Subsystem: Succinate dehydrogenase